One subsystem of The Consensus Genome-Scale Metabolic Model of Yeast (hongzhonglu/digital_cell_course), a genome-scale metabolic model of Saccharomyces cerevisiae S288C: 86 reactions and 14 genes.

1. 3-dehydrosphinganine reductase, EC 1.1.1.102
   3-ketosphinganine + H+ + NADPH => NADP(+) + sphinganine  (endoplasmic reticulum)
   Genes: TSC10
   Evidence: PMID 18296751, 9804843
   Note: model.S(602,36) curated (PR #222)

2. ceramide-1 synthase (24C), EC 2.3.1.24
   sphinganine + tetracosanoyl-CoA => ceramide-1 (C24) + CoA + H+  (endoplasmic reticulum)
   Genes: LAC1 and LAG1 and LIP1
   Evidence: PMID 11387200, 15692566, 18296751

3. ceramide-1 hydroxylase (24C), EC 1.-.-.-
   ceramide-1 (C24) + H+ + NADPH + oxygen => ceramide-2 (C24) + H2O + NADP(+)  (endoplasmic reticulum)
   Genes: SUR2
   Evidence: PMID 18296751, 9368039

4. ceramide-3 synthase (24C), EC 1.-.-.-
   ceramide-2 (C24) + H+ + NADPH + oxygen => ceramide-3 (C24) + H2O + NADP(+)  (endoplasmic reticulum)
   Genes: SCS7
   Evidence: PMID 18296751, 9368039

5. ceramide-4 synthase (24C), EC 1.-.-.-
   ceramide-3 (C24) + H+ + NADPH + oxygen => ceramide-4 (C24) + H2O + NADP(+)  (endoplasmic reticulum)
   Genes: SCS7
   Evidence: PMID 18296751, 9368039

6. dihydroceramidase, EC 3.5.1.-
   ceramide-2 (C24) + H2O => lignoceric acid + phytosphingosine  (endoplasmic reticulum)
   Genes: YDC1
   Evidence: PMID 10900202, 18296751
   Note: model.S(611,299) curated (PR #222)

7. dihydroceramidase, EC 3.5.1.-
   lignoceric acid + sphinganine <=> ceramide-1 (C24) + H2O  (endoplasmic reticulum)
   Genes: YDC1
   Evidence: PMID 10900202, 18296751
   Note: model.S(611,297) curated (PR #222)

8. ceramide-1 hydroxylase (24C), EC 1.-.-.-
   ceramide-1 (C24) + H+ + NADPH + oxygen => ceramide-2' (C24) + H2O + NADP(+)  (endoplasmic reticulum)
   Genes: SCS7
   Evidence: PMID 18296751, 9368039

9. ceramide-2 synthase (24C), EC 2.3.1.24
   phytosphingosine + tetracosanoyl-CoA => ceramide-2 (C24) + CoA + H+  (endoplasmic reticulum)
   Genes: LAC1 and LAG1 and LIP1
   Evidence: PMID 11387200, 15692566, 18296751

10. ceramide-2 synthase (26C), EC 2.3.1.24
   hexacosanoyl-CoA + phytosphingosine => ceramide-2 (C26) + CoA + H+  (endoplasmic reticulum)
   Genes: LAC1 and LAG1 and LIP1
   Evidence: PMID 11387200, 15692566, 18296751
   Note: MetaNetX ID curated (PR #220) | alternative MetaNetX ID MNXR110323 (PR #220)

11. ceramide-3 synthase (26C), EC 1.-.-.-
   ceramide-2 (C26) + H+ + NADPH + oxygen => ceramide-3 (C26) + H2O + NADP(+)  (endoplasmic reticulum)
   Genes: SCS7
   Evidence: PMID 18296751, 9368039

12. ceramide-4 synthase (26C), EC 1.-.-.-
   ceramide-3 (C26) + H+ + NADPH + oxygen => ceramide-4 (C26) + H2O + NADP(+)  (endoplasmic reticulum)
   Genes: SCS7
   Evidence: PMID 18296751, 9368039

13. dihydroceramidase, EC 3.5.1.-
   ceramide-2 (C26) + H2O => cerotic acid + phytosphingosine  (endoplasmic reticulum)
   Genes: YDC1
   Evidence: PMID 10900202, 18296751
   Note: model.S(611,300) curated (PR #222)

14. dihydroceramidase, EC 3.5.1.-
   cerotic acid + sphinganine <=> ceramide-1 (C26) + H2O  (endoplasmic reticulum)
   Genes: YDC1
   Evidence: PMID 10900202, 18296751
   Note: model.S(611,298) curated (PR #222)

15. ceramide-1 hydroxylase (26C), EC 1.-.-.-
   ceramide-1 (C26) + H+ + NADPH + oxygen => ceramide-2 (C26) + H2O + NADP(+)  (endoplasmic reticulum)
   Genes: SUR2
   Evidence: PMID 18296751, 9368039

16. ceramide-1 hydroxylase (26C), EC 1.-.-.-
   ceramide-1 (C26) + H+ + NADPH + oxygen => ceramide-2' (C26) + H2O + NADP(+)  (endoplasmic reticulum)
   Genes: SCS7
   Evidence: PMID 18296751, 9368039

17. sphingolipid long chain base kinase (phytosphingosine), EC 2.7.1.91
   ATP + phytosphingosine => ADP + H+ + phytosphingosine 1-phosphate  (endoplasmic reticulum)
   Genes: LCB5 or LCB4
   Evidence: PMID 18296751, 9677363

18. Phytosphingosine phosphate lyase, EC 4.1.2.27
   phytosphingosine 1-phosphate => 2-hydroxyhexadecanal + O-phosphoethanolamine  (endoplasmic reticulum)
   Genes: DPL1
   Evidence: PMID 18296751, 9334171

19. sphingoid base-phosphate phosphatase (phytosphingosine 1-phosphate), EC 3.1.3.-
   H2O + phytosphingosine 1-phosphate => phosphate + phytosphingosine  (endoplasmic reticulum)
   Genes: LCB3 or YSR3
   Evidence: PMID 18296751, 9353337, 9419344

20. ceramide-1 synthase (26C), EC 2.3.1.24
   hexacosanoyl-CoA + sphinganine => ceramide-1 (C26) + CoA + H+  (endoplasmic reticulum)
   Genes: LAC1 and LAG1 and LIP1
   Evidence: PMID 11387200, 15692566, 18296751
   Note: MetaNetX ID curated (PR #220) | alternative MetaNetX ID MNXR110315 (PR #220)

21. phytosphingosine synthesis, EC 1.-.-.-
   H+ + NADPH + oxygen + sphinganine => H2O + NADP(+) + phytosphingosine  (endoplasmic reticulum)
   Genes: SUR2
   Evidence: PMID 18296751, 9368039
   Note: MetaNetX ID curated (PR #220) | alternative MetaNetX ID MNXR110321 (PR #220)

22. sphingolipid long chain base kinase (sphinganine), EC 2.7.1.91
   ATP + sphinganine => ADP + H+ + sphinganine 1-phosphate  (endoplasmic reticulum)
   Genes: LCB5 or LCB4
   Evidence: PMID 18296751, 9677363

23. sphinganine phosphate lyase, EC 4.1.2.27
   sphinganine 1-phosphate => hexadecanal + O-phosphoethanolamine  (endoplasmic reticulum)
   Genes: DPL1
   Evidence: PMID 18296751, 9334171

24. sphingoid base-phosphate phosphatase (sphinganine 1-phosphatase), EC 3.1.3.-
   H2O + sphinganine 1-phosphate => phosphate + sphinganine  (endoplasmic reticulum)
   Genes: LCB3 or YSR3
   Evidence: PMID 18296751, 9353337, 9419344

25. IPS phospholipase C, EC 3.1.4.-
   H2O + mannosylinositol phosphorylceramide A (C24) => ceramide-1 (C24) + mannose-1D-myo-inositol 1-phosphate  (endoplasmic reticulum)
   Genes: ISC1
   Evidence: PMID 11006294, 18296751

26. IPS phospholipase C, EC 3.1.4.-
   H2O + mannosylinositol phosphorylceramide A (C26) => ceramide-1 (C26) + mannose-1D-myo-inositol 1-phosphate  (endoplasmic reticulum)
   Genes: ISC1
   Evidence: PMID 11006294, 18296751

27. IPS phospholipase C, EC 3.1.4.-
   H2O + mannosylinositol phosphorylceramide B' (C24) => ceramide-2' (C24) + mannose-1D-myo-inositol 1-phosphate  (endoplasmic reticulum)
   Genes: ISC1
   Evidence: PMID 11006294, 18296751

28. IPS phospholipase C, EC 3.1.4.-
   H2O + mannosylinositol phosphorylceramide B' (C26) => ceramide-2' (C26) + mannose-1D-myo-inositol 1-phosphate  (endoplasmic reticulum)
   Genes: ISC1
   Evidence: PMID 11006294, 18296751

29. IPS phospholipase C, EC 3.1.4.-
   H2O + mannosylinositol phosphorylceramide B (C24) => ceramide-2 (C24) + mannose-1D-myo-inositol 1-phosphate  (endoplasmic reticulum)
   Genes: ISC1
   Evidence: PMID 11006294, 18296751

30. IPS phospholipase C, EC 3.1.4.-
   H2O + mannosylinositol phosphorylceramide B (C26) => ceramide-2 (C26) + mannose-1D-myo-inositol 1-phosphate  (endoplasmic reticulum)
   Genes: ISC1
   Evidence: PMID 11006294, 18296751

31. IPS phospholipase C, EC 3.1.4.-
   H2O + mannosylinositol phosphorylceramide C (C24) => ceramide-3 (C24) + mannose-1D-myo-inositol 1-phosphate  (endoplasmic reticulum)
   Genes: ISC1
   Evidence: PMID 11006294, 18296751

32. IPS phospholipase C, EC 3.1.4.-
   H2O + mannosylinositol phosphorylceramide C (C26) => ceramide-3 (C26) + mannose-1D-myo-inositol 1-phosphate  (endoplasmic reticulum)
   Genes: ISC1
   Evidence: PMID 11006294, 18296751

33. IPS phospholipase C, EC 3.1.4.-
   H2O + mannosylinositol phosphorylceramide D (C24) => ceramide-4 (C24) + mannose-1D-myo-inositol 1-phosphate  (endoplasmic reticulum)
   Genes: ISC1
   Evidence: PMID 11006294, 18296751

34. IPS phospholipase C, EC 3.1.4.-
   H2O + mannosylinositol phosphorylceramide D (C26) => ceramide-4 (C26) + mannose-1D-myo-inositol 1-phosphate  (endoplasmic reticulum)
   Genes: ISC1
   Evidence: PMID 11006294, 18296751

35. IPS phospholipase C, EC 3.1.4.-
   H2O + inositol phosphomannosylinositol phosphoceramide A (C24) => ceramide-1 (C24) + mannose-(1D-myo-inositol 1-phosphate)2  (endoplasmic reticulum)
   Genes: ISC1
   Evidence: PMID 11006294, 18296751

36. IPS phospholipase C, EC 3.1.4.-
   H2O + inositol phosphomannosylinositol phosphoceramide A (C26) => ceramide-1 (C26) + mannose-(1D-myo-inositol 1-phosphate)2  (endoplasmic reticulum)
   Genes: ISC1
   Evidence: PMID 11006294, 18296751

37. IPS phospholipase C, EC 3.1.4.-
   H2O + inositol phosphomannosylinositol phosphoceramide B' (C24) => ceramide-2' (C24) + mannose-(1D-myo-inositol 1-phosphate)2  (endoplasmic reticulum)
   Genes: ISC1
   Evidence: PMID 11006294, 18296751

38. IPS phospholipase C, EC 3.1.4.-
   H2O + inositol phosphomannosylinositol phosphoceramide B' (C26) => ceramide-2' (C26) + mannose-(1D-myo-inositol 1-phosphate)2  (endoplasmic reticulum)
   Genes: ISC1
   Evidence: PMID 11006294, 18296751

39. IPS phospholipase C, EC 3.1.4.-
   H2O + inositol phosphomannosylinositol phosphoceramide B (C24) => ceramide-2 (C24) + mannose-(1D-myo-inositol 1-phosphate)2  (endoplasmic reticulum)
   Genes: ISC1
   Evidence: PMID 11006294, 18296751

40. IPS phospholipase C, EC 3.1.4.-
   H2O + inositol phosphomannosylinositol phosphoceramide B (C26) => ceramide-2 (C26) + mannose-(1D-myo-inositol 1-phosphate)2  (endoplasmic reticulum)
   Genes: ISC1
   Evidence: PMID 11006294, 18296751

41. IPS phospholipase C, EC 3.1.4.-
   H2O + inositol phosphomannosylinositol phosphoceramide C (C24) => ceramide-3 (C24) + mannose-(1D-myo-inositol 1-phosphate)2  (endoplasmic reticulum)
   Genes: ISC1
   Evidence: PMID 11006294, 18296751

42. IPS phospholipase C, EC 3.1.4.-
   H2O + inositol phosphomannosylinositol phosphoceramide C (C26) => ceramide-3 (C26) + mannose-(1D-myo-inositol 1-phosphate)2  (endoplasmic reticulum)
   Genes: ISC1
   Evidence: PMID 11006294, 18296751

43. IPS phospholipase C, EC 3.1.4.-
   H2O + inositol phosphomannosylinositol phosphoceramide D (C24) => ceramide-4 (C24) + mannose-(1D-myo-inositol 1-phosphate)2  (endoplasmic reticulum)
   Genes: ISC1
   Evidence: PMID 11006294, 18296751

44. IPS phospholipase C, EC 3.1.4.-
   H2O + inositol phosphomannosylinositol phosphoceramide D (C26) => ceramide-4 (C26) + mannose-(1D-myo-inositol 1-phosphate)2  (endoplasmic reticulum)
   Genes: ISC1
   Evidence: PMID 11006294, 18296751

45. IPS phospholipase C, EC 3.1.4.-
   H2O + inositol-P-ceramide A (C24) => 1D-myo-inositol 3-phosphate + ceramide-1 (C24) + 2 H+  (mitochondrion)
   Genes: ISC1
   Evidence: PMID 17880915, 18296751
   Note: model.S(606,481) curated (PR #222)

46. IPS phospholipase C, EC 3.1.4.-
   H2O + inositol-P-ceramide A (C26) => 1D-myo-inositol 3-phosphate + ceramide-1 (C26) + 2 H+  (mitochondrion)
   Genes: ISC1
   Evidence: PMID 17880915, 18296751
   Note: model.S(606,482) curated (PR #222)

47. IPS phospholipase C, EC 3.1.4.-
   H2O + inositol-P-ceramide B' (C24) => 1D-myo-inositol 3-phosphate + ceramide-2' (C24) + 2 H+  (mitochondrion)
   Genes: ISC1
   Evidence: PMID 17880915, 18296751
   Note: model.S(606,483) curated (PR #222)

48. IPS phospholipase C, EC 3.1.4.-
   H2O + inositol-P-ceramide B' (C26) => 1D-myo-inositol 3-phosphate + ceramide-2' (C26) + 2 H+  (mitochondrion)
   Genes: ISC1
   Evidence: PMID 17880915, 18296751
   Note: model.S(606,484) curated (PR #222)

49. IPS phospholipase C, EC 3.1.4.-
   H2O + inositol-P-ceramide B (C24) => 1D-myo-inositol 3-phosphate + ceramide-2 (C24) + 2 H+  (mitochondrion)
   Genes: ISC1
   Evidence: PMID 17880915, 18296751
   Note: model.S(606,485) curated (PR #222)

50. IPS phospholipase C, EC 3.1.4.-
   H2O + inositol-P-ceramide B (C26) => 1D-myo-inositol 3-phosphate + ceramide-2 (C26) + 2 H+  (mitochondrion)
   Genes: ISC1
   Evidence: PMID 17880915, 18296751
   Note: model.S(606,486) curated (PR #222)

51. IPS phospholipase C, EC 3.1.4.-
   H2O + inositol-P-ceramide C (C24) => 1D-myo-inositol 3-phosphate + ceramide-3 (C24) + 2 H+  (mitochondrion)
   Genes: ISC1
   Evidence: PMID 17880915, 18296751
   Note: model.S(606,487) curated (PR #222)

52. IPS phospholipase C, EC 3.1.4.-
   H2O + inositol-P-ceramide C (C26) => 1D-myo-inositol 3-phosphate + ceramide-3 (C26) + 2 H+  (mitochondrion)
   Genes: ISC1
   Evidence: PMID 17880915, 18296751
   Note: model.S(606,488) curated (PR #222)

53. IPS phospholipase C, EC 3.1.4.-
   H2O + inositol-P-ceramide D (C24) => 1D-myo-inositol 3-phosphate + ceramide-4 (C24) + 2 H+  (mitochondrion)
   Genes: ISC1
   Evidence: PMID 17880915, 18296751
   Note: model.S(606,489) curated (PR #222)

54. IPS phospholipase C, EC 3.1.4.-
   H2O + inositol-P-ceramide D (C26) => 1D-myo-inositol 3-phosphate + ceramide-4 (C26) + 2 H+  (mitochondrion)
   Genes: ISC1
   Evidence: PMID 17880915, 18296751
   Note: model.S(606,490) curated (PR #222)

55. IPS phospholipase C, EC 3.1.4.-
   H2O + mannosylinositol phosphorylceramide A (C24) => ceramide-1 (C24) + mannose-1D-myo-inositol 1-phosphate  (mitochondrion)
   Genes: ISC1
   Evidence: PMID 17880915, 18296751

56. IPS phospholipase C, EC 3.1.4.-
   H2O + mannosylinositol phosphorylceramide A (C26) => ceramide-1 (C26) + mannose-1D-myo-inositol 1-phosphate  (mitochondrion)
   Genes: ISC1
   Evidence: PMID 17880915, 18296751

57. IPS phospholipase C, EC 3.1.4.-
   H2O + mannosylinositol phosphorylceramide B' (C24) => ceramide-2' (C24) + mannose-1D-myo-inositol 1-phosphate  (mitochondrion)
   Genes: ISC1
   Evidence: PMID 17880915, 18296751

58. IPS phospholipase C, EC 3.1.4.-
   H2O + mannosylinositol phosphorylceramide B' (C26) => ceramide-2' (C26) + mannose-1D-myo-inositol 1-phosphate  (mitochondrion)
   Genes: ISC1
   Evidence: PMID 17880915, 18296751

59. IPS phospholipase C, EC 3.1.4.-
   H2O + mannosylinositol phosphorylceramide B (C24) => ceramide-2 (C24) + mannose-1D-myo-inositol 1-phosphate  (mitochondrion)
   Genes: ISC1
   Evidence: PMID 17880915, 18296751

60. IPS phospholipase C, EC 3.1.4.-
   H2O + mannosylinositol phosphorylceramide B (C26) => ceramide-2 (C26) + mannose-1D-myo-inositol 1-phosphate  (mitochondrion)
   Genes: ISC1
   Evidence: PMID 17880915, 18296751

61. IPS phospholipase C, EC 3.1.4.-
   H2O + mannosylinositol phosphorylceramide C (C24) => ceramide-3 (C24) + mannose-1D-myo-inositol 1-phosphate  (mitochondrion)
   Genes: ISC1
   Evidence: PMID 17880915, 18296751

62. IPS phospholipase C, EC 3.1.4.-
   H2O + mannosylinositol phosphorylceramide C (C26) => ceramide-3 (C26) + mannose-1D-myo-inositol 1-phosphate  (mitochondrion)
   Genes: ISC1
   Evidence: PMID 17880915, 18296751

63. IPS phospholipase C, EC 3.1.4.-
   H2O + mannosylinositol phosphorylceramide D (C24) => ceramide-4 (C24) + mannose-1D-myo-inositol 1-phosphate  (mitochondrion)
   Genes: ISC1
   Evidence: PMID 17880915, 18296751

64. IPS phospholipase C, EC 3.1.4.-
   H2O + mannosylinositol phosphorylceramide D (C26) => ceramide-4 (C26) + mannose-1D-myo-inositol 1-phosphate  (mitochondrion)
   Genes: ISC1
   Evidence: PMID 17880915, 18296751

65. IPS phospholipase C, EC 3.1.4.-
   H2O + inositol phosphomannosylinositol phosphoceramide A (C24) => ceramide-1 (C24) + mannose-(1D-myo-inositol 1-phosphate)2  (mitochondrion)
   Genes: ISC1
   Evidence: PMID 17880915, 18296751

66. IPS phospholipase C, EC 3.1.4.-
   H2O + inositol phosphomannosylinositol phosphoceramide A (C26) => ceramide-1 (C26) + mannose-(1D-myo-inositol 1-phosphate)2  (mitochondrion)
   Genes: ISC1
   Evidence: PMID 17880915, 18296751

67. IPS phospholipase C, EC 3.1.4.-
   H2O + inositol phosphomannosylinositol phosphoceramide B' (C24) => ceramide-2' (C24) + mannose-(1D-myo-inositol 1-phosphate)2  (mitochondrion)
   Genes: ISC1
   Evidence: PMID 17880915, 18296751

68. IPS phospholipase C, EC 3.1.4.-
   H2O + inositol phosphomannosylinositol phosphoceramide B' (C26) => ceramide-2' (C26) + mannose-(1D-myo-inositol 1-phosphate)2  (mitochondrion)
   Genes: ISC1
   Evidence: PMID 17880915, 18296751

69. IPS phospholipase C, EC 3.1.4.-
   H2O + inositol phosphomannosylinositol phosphoceramide B (C24) => ceramide-2 (C24) + mannose-(1D-myo-inositol 1-phosphate)2  (mitochondrion)
   Genes: ISC1
   Evidence: PMID 17880915, 18296751

70. IPS phospholipase C, EC 3.1.4.-
   H2O + inositol phosphomannosylinositol phosphoceramide B (C26) => ceramide-2 (C26) + mannose-(1D-myo-inositol 1-phosphate)2  (mitochondrion)
   Genes: ISC1
   Evidence: PMID 17880915, 18296751

71. IPS phospholipase C, EC 3.1.4.-
   H2O + inositol phosphomannosylinositol phosphoceramide C (C24) => ceramide-3 (C24) + mannose-(1D-myo-inositol 1-phosphate)2  (mitochondrion)
   Genes: ISC1
   Evidence: PMID 17880915, 18296751

72. IPS phospholipase C, EC 3.1.4.-
   H2O + inositol phosphomannosylinositol phosphoceramide C (C26) => ceramide-3 (C26) + mannose-(1D-myo-inositol 1-phosphate)2  (mitochondrion)
   Genes: ISC1
   Evidence: PMID 17880915, 18296751

73. IPS phospholipase C, EC 3.1.4.-
   H2O + inositol phosphomannosylinositol phosphoceramide D (C24) => ceramide-4 (C24) + mannose-(1D-myo-inositol 1-phosphate)2  (mitochondrion)
   Genes: ISC1
   Evidence: PMID 17880915, 18296751

74. IPS phospholipase C, EC 3.1.4.-
   H2O + inositol phosphomannosylinositol phosphoceramide D (C26) => ceramide-4 (C26) + mannose-(1D-myo-inositol 1-phosphate)2  (mitochondrion)
   Genes: ISC1
   Evidence: PMID 17880915, 18296751

75. IPS phospholipase C, EC 3.1.4.-
   H2O + inositol-P-ceramide A (C24) => 1D-myo-inositol 1-phosphate + ceramide-1 (C24) + 2 H+  (endoplasmic reticulum)
   Genes: ISC1
   Evidence: PMID 11006294, 18296751
   Note: model.S(602,511) curated (PR #222)

76. IPS phospholipase C, EC 3.1.4.-
   H2O + inositol-P-ceramide A (C26) => 1D-myo-inositol 1-phosphate + ceramide-1 (C26) + 2 H+  (endoplasmic reticulum)
   Genes: ISC1
   Evidence: PMID 11006294, 18296751
   Note: model.S(602,512) curated (PR #222)

77. IPS phospholipase C, EC 3.1.4.-
   H2O + inositol-P-ceramide B' (C24) => 1D-myo-inositol 1-phosphate + ceramide-2' (C24) + 2 H+  (endoplasmic reticulum)
   Genes: ISC1
   Evidence: PMID 11006294, 18296751
   Note: model.S(602,513) curated (PR #222)

78. IPS phospholipase C, EC 3.1.4.-
   H2O + inositol-P-ceramide B' (C26) => 1D-myo-inositol 1-phosphate + ceramide-2' (C26) + 2 H+  (endoplasmic reticulum)
   Genes: ISC1
   Evidence: PMID 11006294, 18296751
   Note: model.S(602,514) curated (PR #222)

79. IPS phospholipase C, EC 3.1.4.-
   H2O + inositol-P-ceramide B (C24) => 1D-myo-inositol 1-phosphate + ceramide-2 (C24) + 2 H+  (endoplasmic reticulum)
   Genes: ISC1
   Evidence: PMID 11006294, 18296751
   Note: model.S(602,515) curated (PR #222)

80. IPS phospholipase C, EC 3.1.4.-
   H2O + inositol-P-ceramide B (C26) => 1D-myo-inositol 1-phosphate + ceramide-2 (C26) + 2 H+  (endoplasmic reticulum)
   Genes: ISC1
   Evidence: PMID 11006294, 18296751
   Note: model.S(602,516) curated (PR #222)

81. IPS phospholipase C, EC 3.1.4.-
   H2O + inositol-P-ceramide C (C24) => 1D-myo-inositol 1-phosphate + ceramide-3 (C24) + 2 H+  (endoplasmic reticulum)
   Genes: ISC1
   Evidence: PMID 11006294, 18296751
   Note: model.S(602,517) curated (PR #222)

82. IPS phospholipase C, EC 3.1.4.-
   H2O + inositol-P-ceramide C (C26) => 1D-myo-inositol 1-phosphate + ceramide-3 (C26) + 2 H+  (endoplasmic reticulum)
   Genes: ISC1
   Evidence: PMID 11006294, 18296751
   Note: model.S(602,518) curated (PR #222)

83. IPS phospholipase C, EC 3.1.4.-
   H2O + inositol-P-ceramide D (C24) => 1D-myo-inositol 1-phosphate + ceramide-4 (C24) + 2 H+  (endoplasmic reticulum)
   Genes: ISC1
   Evidence: PMID 11006294, 18296751
   Note: model.S(602,519) curated (PR #222)

84. IPS phospholipase C, EC 3.1.4.-
   H2O + inositol-P-ceramide D (C26) => 1D-myo-inositol 1-phosphate + ceramide-4 (C26) + 2 H+  (endoplasmic reticulum)
   Genes: ISC1
   Evidence: PMID 11006294, 18296751
   Note: model.S(602,520) curated (PR #222)

85. 2-Propyn-1-al:NAD+ oxidoreductase, EC 1.2.1.3
   H2O + NAD + 2-Propynal <=> 2 H+ + NADH + Propynoate  (cytoplasm)
   Genes: HFD1
   Note: added after new annotation (PR #142)

86. 3alpha,7alpha-Dihydroxy-5beta-cholestan-26-al:NAD+ oxidoreductase, EC 1.2.1.3
   H2O + NAD + 3alpha,7alpha-Dihydroxy-5beta-cholestan-26-al <=> 2 H+ + NADH + 3alpha,7alpha-Dihydroxy-5beta-cholestanate  (cytoplasm)
   Genes: HFD1
   Note: added after new annotation (PR #142)

Subsystem: Sphingolipid metabolism